Faecalibacterium_0 (cgj-tang/MAMBO_MCMC_run): D-Glutamine and D-glutamate metabolism
Organism: an organism or community that the file does not name
3 reactions and 3 genes.
The model file names no subsystems; reactions are grouped by the subsystem or pathway that their identifiers have in BiGG, VMH, KEGG or MetaCyc, so a group may be only a fragment of its pathway.

reaction | equation | compartment | EC | gene rule | PMID
L-Glutamate racemase | L-Glutamate <-> D-Glutamate | cytosol_0 | 5.1.1.3 | kb|g.1372.peg.2117 | -
UDP-N-acetylmuramoyl-L-alanine:D-glutamate ligase(ADP-forming) | ATP + D-Glutamate + UDP-N-acetylmuramoyl-L-alanine -> ADP + Phosphate + H+ + UDP-N-acetylmuramoyl-L-alanyl-D-glutamate | cytosol_0 | 6.3.2.9 | kb|g.1372.peg.205 | -
UDP-N-acetylmuramate:L-alanine ligase (ADP-forming) | ATP + L-Alanine + UDP-MurNAc -> ADP + Phosphate + H+ + UDP-N-acetylmuramoyl-L-alanine | cytosol_0 | 6.3.2.8 | kb|g.1372.peg.2359 | -

Genes: kb|g.1372.peg.2117, kb|g.1372.peg.2359, kb|g.1372.peg.205